One subsystem of Lactobacillus reuteri strain ZLR003 (Tjmoutinho/Lactobacillus), a genome-scale metabolic model of Limosilactobacillus reuteri: 7 reactions and 7 genes.
The model file names no subsystems; reactions are grouped by the subsystem or pathway that their identifiers have in BiGG, VMH, KEGG or MetaCyc, so a group may be only a fragment of its pathway.

1. ATP:4-amino-5-hydroxymethyl-2-methylpyrimidine 5-phosphotransferase, EC 2.7.1.49
   ATP + Toxopyrimidine <-> ADP + H+ + 4-Amino-5-phosphomethyl-2-methylpyrimidine  (cytosol)
   Genes: 1598__SBML_DOToSBML_DOT__peg_._1925 or 1598__SBML_DOToSBML_DOT__peg_._83

2. ATP:4-amino-2-methyl-5-phosphomethylpyrimidine phosphotransferase, EC 2.7.4.7
   ATP + H+ + 4-Amino-5-phosphomethyl-2-methylpyrimidine <-> ADP + 4-Amino-2-methyl-5-diphosphomethylpyrimidine  (cytosol)
   Genes: 1598__SBML_DOToSBML_DOT__peg_._1925 or 1598__SBML_DOToSBML_DOT__peg_._83

3. 2-methyl-4-amino-5-hydroxymethylpyrimidine-diphosphate:4-methyl-5-(2-phosphoethyl)-thiazole 2-methyl-4-aminopyridine-5-methenyltransferase, EC 2.5.1.3
   4-Methyl-5--2-phosphoethyl-thiazole + 4-Amino-2-methyl-5-diphosphomethylpyrimidine <-> PPi + Thiamine phosphate  (cytosol)
   Genes: 1598__SBML_DOToSBML_DOT__peg_._82

4. ATP:thiamin-phosphate phosphotransferase, EC 2.7.4.16
   ATP + H+ + Thiamine phosphate <-> ADP + TPP  (cytosol)
   Genes: 1598__SBML_DOToSBML_DOT__peg_._203

5. ATP:thiamine diphosphotransferase, EC 2.7.6.2
   ATP + Thiamin <-> AMP + TPP + H+  (cytosol)
   Genes: 1598__SBML_DOToSBML_DOT__peg_._2148

6. 1-Deoxy-D-xylulose-5-phosphate pyruvate-lyase (carboxylating), EC 2.2.1.7
   Pyruvate + H+ + Glyceraldehyde3-phosphate -> CO2 + 1-deoxy-D-xylulose5-phosphate  (cytosol)
   Genes: 1598__SBML_DOToSBML_DOT__peg_._158

7. ATP:4-methyl-5-(2-hydroxyethyl)-thiazole 2-phosphotransferase, EC 2.7.1.50
   ATP + 4-Methyl-5--2-hydroxyethyl-thiazole <-> ADP + H+ + 4-Methyl-5--2-phosphoethyl-thiazole  (cytosol)
   Genes: 1598__SBML_DOToSBML_DOT__peg_._84

Subsystem: Thiamine metabolism